One subsystem of AGORA2 Streptococcus agalactiae FSL S3 023, a genome-scale metabolic model of Streptococcus agalactiae FSL S3 023, version 2.01: 11 reactions and 11 genes.

1. acetyl-CoA C-acyltransferase (butanoyl-CoA) (r), EC 2.3.1.16
   Acetyl-CoA + Butanoyl-CoA ⇌ 3-Oxohexanoyl-CoA + Coenzyme A  (cytosol)
   Genes: SAG0036_RS118305 or (SAG0036_RS118305 or WP_000796105.1)

2. acetyl-CoA C-acyltransferase (hexanoyl-CoA) (r), EC 2.3.1.16
   Acetyl-CoA + Hexanoyl-CoA (n-C6:0CoA) ⇌ 3-Oxooctanoyl-CoA + Coenzyme A  (cytosol)
   Genes: SAG0036_RS118305

3. acetyl-CoA C-acyltransferase (octanoyl-CoA) (r), EC 2.3.1.16
   Acetyl-CoA + Octanoyl-CoA (n-C8:0CoA) ⇌ 3-Oxodecanoyl-CoA + Coenzyme A  (cytosol)
   Genes: SAG0036_RS118305

4. acetyl-CoA C-acyltransferase (decanoyl-CoA) (r), EC 2.3.1.16
   Acetyl-CoA + Decanoyl-CoA (n-C10:0CoA) ⇌ 3-Oxododecanoyl-CoA + Coenzyme A  (cytosol)
   Genes: SAG0036_RS118305

5. acetyl-CoA C-acyltransferase (dodecanoyl-CoA) (r), EC 2.3.1.16
   Acetyl-CoA + Dodecanoyl-CoA (n-C12:0CoA) ⇌ 3-Oxotetradecanoyl-CoA + Coenzyme A  (cytosol)
   Genes: SAG0036_RS118305

6. acetyl-CoA C-acyltransferase (tetradecanoyl-CoA) (r), EC 2.3.1.16
   Acetyl-CoA + Tetradecanoyl-CoA (n-C14:0CoA) ⇌ 3-oxopalmitoyl-CoA(4-) + Coenzyme A  (cytosol)
   Genes: SAG0036_RS118305

7. Acetyl Coenzyme A Acp Transacylase, EC 2.3.1.38
   acyl carrier protein + Acetyl-CoA ⇌ Acetyl-ACP + Coenzyme A  (cytosol)
   Genes: SAG0036_RS117520 and (SAG0036_RS112705 or SAG0036_RS117495)

8. (3S)-3-Hydroxyacyl-CoA:NAD+ oxidoreductase
   (S)-3-Hydroxyacyl-CoA + Nicotinamide adenine dinucleotide ⇌ 3-Oxoacyl-CoA + proton + Nicotinamide adenine dinucleotide - reduced  (cytosol)
   Genes: SAG0036_RS115560

9. (S)-3-Hydroxybutanoyl-CoA:NADP+ oxidoreductase
   3-Hydroxybutanoyl-CoA + Nicotinamide adenine dinucleotide phosphate ⇌ Acetoacetyl-CoA + 2 proton + Nicotinamide adenine dinucleotide phosphate - reduced  (cytosol)
   Genes: SAG0036_RS115560 or WP_000153115.1

10. Malonyl Coenzyme A-Acp Transacylase, EC 2.3.1.85
   acyl carrier protein + Malonyl-CoA ⇌ Coenzyme A + Malonyl-[acyl-carrier protein]  (cytosol)
   Genes: SAG0036_RS117505 or fabD

11. Palmitoyl-CoA:retinol O-acyltransferase
   O2 + Palmitoyl-CoA (n-C16:0CoA) + All-trans-Retinol → Retinyl Palmitate + Coenzyme A + Water  (cytosol)
   Genes: WP_032455382.1 or SAG0036_RS111450

Genes: SAG0036_RS118305, WP_000796105.1, SAG0036_RS117520, SAG0036_RS112705, SAG0036_RS117495, SAG0036_RS115560, WP_000153115.1, SAG0036_RS117505, fabD, WP_032455382.1, SAG0036_RS111450

Subsystem: Fatty acid oxidation